Generated by homology with MetaCyc database (JunGeng/Microbiota-D3): TCA cycle III (animals)
Organism: Streptococcus mutans UA159
4 reactions and 3 genes.

1. citrate synthase (CITSYN-RXN), EC 2.3.3.16, 2.3.3.1
   acetyl-CoA + oxaloacetate + H2O -> citrate + coenzyme A + H+  (system)
   Genes: NP_721099.1
   Rhea 16846; KEGG R00351

2. citrate hydro-lyase;citrate dehydratase;citrate hydro-lyase (cis-aconitate-forming);aconitase;aconitate hydratase;Cytoplasmic aconitate hydratase (ACONITATEDEHYDR-RXN)
   citrate <-> cis-aconitate + H2O  (system)
   Genes: NP_721098.1
   Rhea 10231; KEGG R01325

3. D-threo-isocitrate hydro-lyase (cis-aconitate-forming);aconitate hydratase;aconitase (ACONITATEHYDR-RXN)
   cis-aconitate + H2O <-> D-threo-isocitrate  (system)
   Genes: NP_721098.1
   Rhea 22147; KEGG R01900

4. dihydrolipoyltranssuccinylase;dihydrolipoyllysine-residue succinyltransferase (RXN0-1147), EC 2.3.1.61
   Oxo-glutarate-dehydrogenase-DH-lipoyl + succinyl-CoA <-> coenzyme A + Oxo-glutarate-dehydro-suc-DH-lipoyl  (system)
   Genes: NP_720602.1
   KEGG R01940, R02570